AGORA2 Streptococcus mutans TCI 191: Vitamin B6 metabolism
Organism: Streptococcus mutans TCI 191
7 reactions and 8 genes.

1. Erythrose 4-phosphate dehydrogenase (E4PD), EC 1.2.1.72
   D-Erythrose 4-phosphate + H2O + NAD+ <=> 4-Phospho-D-erythronate + 2 H+ + NADH  (cytosol)
   Genes: K9I_RS0101480
   MetaNetX MNXR1822

2. Pyridoxine biosynthesis glutamine amidotransferase (PLPS), EC 2.4.2.-
   Glyceraldehyde 3-phosphate + L-glutamine + D-ribulose 5-phosphate(2-) => L-glutamate + 3 H2O + H+ + phosphate + Pyridoxal 5-phosphate  (cytosol)
   MetaNetX MNXR79873

3. O-Phospho-4-hydroxy-L-threonine:2-oxoglutarate aminotransferase (OHPBAT), EC 2.6.1.52
   L-glutamate + 2-Oxo-3-hydroxy-4-phosphobutanoate <=> 2-Oxoglutarate + O-Phospho-4-hydroxy-L-threonine  (cytosol)
   Genes: K9I_RS0107175 or WP_002285020.1
   MetaNetX MNXR32039

4. 4-Hydroxy-L-threonine synthase (4HTHRS), EC 4.2.3.1
   H2O + O-Phospho-4-hydroxy-L-threonine => 4-Hydroxy-L-threonine + phosphate  (cytosol)
   Genes: K9I_RS0100300 or thrC
   MetaNetX MNXR239

5. Pyridoxamine Kinase (PYDAMK), EC 2.7.1.35
   ATP + Pyridoxamine => ADP + H+ + Pyridoxamine 5-phosphate  (cytosol)
   Genes: K9I_RS0104110 or (K9I_RS0104155 or WP_002266933.1)
   Rhea 25107; KEGG R02493; MetaNetX MNXR103357

6. Pyridoxal Kinase (PYDXK), EC 2.7.1.35
   ATP + Pyridoxal => ADP + H+ + Pyridoxal 5-phosphate  (cytosol)
   Genes: K9I_RS0104110 or (K9I_RS0104155 or WP_002266933.1)
   Rhea 10227; KEGG R00174; MetaNetX MNXR103361

7. Pyridoxine Kinase (PYDXNK), EC 2.7.1.35
   ATP + Pyridoxine => ADP + H+ + Pyridoxine 5-phosphate  (cytosol)
   Genes: K9I_RS0104110 or (WP_002266933.1 or K9I_RS0104155)
   Rhea 25111; KEGG R01909; MetaNetX MNXR103362

Genes: K9I_RS0100300, thrC, K9I_RS0101480, K9I_RS0107175, WP_002285020.1, K9I_RS0104110, K9I_RS0104155, WP_002266933.1